KBase model GCF_000021885.1: Folate biosynthesis
Organism: Glaesserella parasuis SH0165
11 reactions and 9 genes.
The model file names no subsystems; reactions are grouped by the subsystem or pathway that their identifiers have in BiGG, VMH, KEGG or MetaCyc, so a group may be only a fragment of its pathway.

- NADH + H+ + Dihydrobiopterin <=> NAD + Tetrahydrobiopterin in the cytosol. 5,6,7,8-tetrahydrobiopterin:NAD+ oxidoreductase (EC 1.5.1.34, 1.6.99.7), encoded by HAPS_RS01315. KEGG R01793.
- NADPH + H+ + Dihydrobiopterin <=> NADP + Tetrahydrobiopterin in the cytosol. 5,6,7,8-tetrahydrobiopterin:NADP+ oxidoreductase (EC 1.5.1.34), encoded by HAPS_RS01315. KEGG R01794.
- L-Glutamine + Chorismate <=> L-Glutamate + ADC in the cytosol. chorismate:L-glutamine aminotransferase (EC 2.6.1.85), encoded by HAPS_RS05685 or HAPS_RS09695 or HAPS_RS05780. KEGG R01716.
- ATP + L-Glutamate + Dihydropteroate => ADP + Phosphate + H+ + Dihydrofolate in the cytosol. 7,8-dihydropteroate:L-glutamate ligase (ADP-forming) (EC 6.3.2.12, 6.3.2.17), encoded by HAPS_RS01975. KEGG R02237.
- ATP + L-Glutamate + Tetrahydrofolate => ADP + Phosphate + H+ + THF-L-glutamate in the cytosol. Tetrahydrofolate:L-glutamate gamma-ligase (ADP-forming) (EC 6.3.2.17), encoded by HAPS_RS01975. KEGG R00942.
- ADC => Pyruvate + H+ + ABEE in the cytosol. 4-amino-4-deoxychorismate pyruvate-lyase (EC 4.1.3.38), encoded by HAPS_RS05775. KEGG R05553.
- ABEE + 2-Amino-4-hydroxy-6-hydroxymethyl-7-8-dihydropteridinediphosphate => PPi + H+ + Dihydropteroate in the cytosol. 2-amino-4-hydroxy-6-hydroxymethyl-7,8-dihydropteridine-diphosphate:4-aminobenzoate 2-amino-4-hydroxydihydropteridine-6-methenyltransferase (EC 2.5.1.15), encoded by HAPS_RS04595. KEGG R03067.
- ABEE + 6-hydroxymethyl dihydropterin <=> H2O + Dihydropteroate in the cytosol. 2-amino-4-hydroxy-6-hydroxymethyl-7,8-dihydropteridine:4-aminobenzoate 2-amino-4-hydroxydihydropteridine-6-methenyltransferase (EC 2.5.1.15), encoded by HAPS_RS04595. KEGG R03066.
- 3 H2O + 7,8-Dihydroneopterin 3'-triphosphate => 3 Phosphate + 3 H+ + Dihydroneopterin in the cytosol. 2-Amino-4-hydroxy-6-(erythro-1,2,3-trihydroxypropyl) dihydropteridine triphosphate phosphohydrolase (alkaline optimum) (EC 3.1.3.1), no gene assigned. KEGG R04620.
- Dihydroneopterin <=> Glycolaldehyde + 6-hydroxymethyl dihydropterin in the cytosol. 2-amino-4-hydroxy-6-(D-erythro-1,2,3-trihydroxypropyl)-7,8-dihydropteridine glycolaldehyde-lyase (EC 4.1.2.25), encoded by HAPS_RS07370. KEGG R03504.
- ATP + 6-hydroxymethyl dihydropterin <=> AMP + H+ + 2-Amino-4-hydroxy-6-hydroxymethyl-7-8-dihydropteridinediphosphate in the cytosol. ATP:2-amino-4-hydroxy-6-hydroxymethyl-7,8-dihydropteridine 6'-pyrophosphotransferase (EC 2.7.6.3), encoded by HAPS_RS01155. KEGG R03503.